Pentose phosphate pathway in Dakarella massiliensis ND3
Subsystem of EMBL GEMs Dakarella massiliensis ND3, a genome-scale metabolic model of Dakarella massiliensis ND3. It holds 7 reactions and 7 genes.
The model file names no subsystems; reactions are grouped by the subsystem or pathway that their identifiers have in BiGG, VMH, KEGG or MetaCyc, so a group may be only a fragment of its pathway.

1. Sedoheptulose 1,7-bisphosphate D-glyceraldehyde-3-phosphate-lyase, EC 4.1.2.13
   Sedoheptulose 1,7-bisphosphate <-> Dihydroxyacetone phosphate + D-Erythrose 4-phosphate  (cytosol)
   Genes: WP_022443191.1

2. Transaldolase, EC 2.2.1.2
   Glyceraldehyde 3-phosphate + Sedoheptulose 7-phosphate <-> D-Erythrose 4-phosphate + D-Fructose 6-phosphate  (cytosol)
   Genes: WP_022442883.1

3. Transketolase, EC 2.2.1.1
   D-Erythrose 4-phosphate + D-Xylulose 5-phosphate <-> D-Fructose 6-phosphate + Glyceraldehyde 3-phosphate  (cytosol)
   Genes: WP_049687370.1

4. Transketolase, EC 2.2.1.1
   Alpha-D-Ribose 5-phosphate + D-Xylulose 5-phosphate <-> Glyceraldehyde 3-phosphate + Sedoheptulose 7-phosphate  (cytosol)
   Genes: WP_049687370.1

5. Glucose 6 phosphate isomerase, EC 5.3.1.9
   D-Glucose 6-phosphate <-> Beta D glucose 6 phosphate  (cytosol)
   Genes: WP_049687465.1

6. Ribose-5-phosphate isomerase, EC 5.3.1.6
   Alpha-D-Ribose 5-phosphate <-> D-Ribulose 5-phosphate  (cytosol)
   Genes: WP_049686657.1

7. Ribulose 5-phosphate 3-epimerase, EC 5.1.3.1
   D-Ribulose 5-phosphate <-> D-Xylulose 5-phosphate  (cytosol)
   Genes: WP_022444497.1 or WP_022444734.1